rk_E_siliculosus (natJimenez/eukaryo_methods): Glycosaminoglycan biosynthesis - heparan sulfate / heparin
Organism: an organism or community that the file does not name
4 reactions and 1 gene.
The model file names no subsystems; reactions are grouped by the subsystem or pathway that their identifiers have in BiGG, VMH, KEGG or MetaCyc, so a group may be only a fragment of its pathway.

- G00157 + UDP-N-acetyl-D-glucosamine <=> G00162 + UDP (G10619) in the system. MNXR149417 (EC 2.4.1.223), encoded by CBJ31755.1. Rhea 16224; KEGG R05930. Included by getKEGGModelForOrganism (using HMMs)
- G00162 + UDP-D-glucuronate <=> G00163 + UDP (G10619) in the system. MNXR109957 (EC 2.4.1.225), encoded by CBJ31755.1. KEGG R05935. Included by getKEGGModelForOrganism (using HMMs)
- G00164 + UDP-D-glucuronate => G00165 + UDP (G10619) in the system. MNXR113507 (EC 2.4.1.225), encoded by CBJ31755.1. KEGG R10138. Included by getKEGGModelForOrganism (using HMMs)
- G00165 + UDP-N-acetyl-D-glucosamine => UDP (G10619) + G13062 in the system. MNXR113508 (EC 2.4.1.224), encoded by CBJ31755.1. KEGG R10139. Included by getKEGGModelForOrganism (using HMMs)